A KEGG organism pathway
Organism: Gordonia insulae (Prokaryotes > Bacteria > Actinomycetota > Gordonia) (part 3 of 3)
Genes are placed on KEGG's reference pathway by orthology. The organism may not use every step.

## Further reactions
* sn-Glycerol 3-phosphate <=> 1-Acyl-sn-glycerol 3-phosphate. sn-Glycerol 3-phosphate + Acyl-CoA <=> 1-Acyl-sn-glycerol 3-phosphate + CoA (R00851, EC 2.3.1.15). Catalysed by glycerol-3-phosphate O-acyltransferase: plsB1 (D7316_04125).
* D-Ribulose 5-phosphate <=> D-Xylulose 5-phosphate (R01529, EC 5.1.3.1). Catalysed by ribulose-phosphate 3-epimerase: rpe (D7316_00876).
* 2-Polyprenyl-6-methoxy-1,4-benzoquinone <=> 2-Polyprenyl-3-methyl-6-methoxy-1,4-benzoquinone. 2-Polyprenyl-6-methoxy-1,4-benzoquinone + S-Adenosyl-L-methionine <=> 2-Polyprenyl-3-methyl-6-methoxy-1,4-benzoquinone + S-Adenosyl-L-homocysteine (R08774). Catalysed by demethylmenaquinone methyltransferase / 2-methoxy-6-polyprenyl-1,4-benzoquinol methylase: menG_4.
* D-Fructose 6-phosphate <=> D-Fructose 1,6-bisphosphate. ATP + D-Fructose 6-phosphate <=> ADP + D-Fructose 1,6-bisphosphate (R00756, EC 2.7.1.11). Catalysed by ATP-dependent phosphofructokinase / diphosphate-dependent phosphofructokinase: pfp (D7316_05449).
* D-Fructose 1,6-bisphosphate <=> Glycerone phosphate + D-Glyceraldehyde 3-phosphate (R01068, EC 4.1.2.13). Catalysed by fructose-bisphosphate aldolase, class II: fba (D7316_04430).
* D-Glyceraldehyde 3-phosphate <=> Glycerone phosphate (R01015, EC 5.3.1.1). Catalysed by triosephosphate isomerase (TIM): tpiA (D7316_00888).
* D-Glyceraldehyde 3-phosphate <=> 3-Phospho-D-glyceroyl phosphate. D-Glyceraldehyde 3-phosphate + Orthophosphate + NAD+ <=> 3-Phospho-D-glyceroyl phosphate + NADH + H+ (R01061, EC 1.2.1.12). Catalysed by glyceraldehyde 3-phosphate dehydrogenase (phosphorylating): gapA (D7316_00886).
* D-Glyceraldehyde 3-phosphate + D-Fructose 6-phosphate <=> D-Erythrose 4-phosphate + D-Xylulose 5-phosphate. D-Fructose 6-phosphate + D-Glyceraldehyde 3-phosphate <=> D-Erythrose 4-phosphate + D-Xylulose 5-phosphate (R01067, EC 2.2.1.1). Catalysed by transketolase: tkt (D7316_00896).
* D-Glyceraldehyde 3-phosphate + Sedoheptulose 7-phosphate <=> D-Xylulose 5-phosphate + D-Ribose 5-phosphate. Sedoheptulose 7-phosphate + D-Glyceraldehyde 3-phosphate <=> D-Ribose 5-phosphate + D-Xylulose 5-phosphate (R01641, EC 2.2.1.1). Catalysed by transketolase: tkt.
* D-Ribose 5-phosphate <=> 5-Phospho-alpha-D-ribose 1-diphosphate. ATP + D-Ribose 5-phosphate <=> AMP + 5-Phospho-alpha-D-ribose 1-diphosphate (R01049, EC 2.7.6.1). Catalysed by ribose-phosphate pyrophosphokinase: prs (D7316_01705).
* D-Ribose 5-phosphate <=> D-Ribulose 5-phosphate (R01056, EC 5.3.1.6). Catalysed by ribose 5-phosphate isomerase B: rpiB (D7316_00551).
* D-Glyceraldehyde 3-phosphate + Sedoheptulose 7-phosphate <=> D-Erythrose 4-phosphate + D-Fructose 6-phosphate. Sedoheptulose 7-phosphate + D-Glyceraldehyde 3-phosphate <=> D-Erythrose 4-phosphate + D-Fructose 6-phosphate (R08575, EC 2.2.1.2). Catalysed by transaldolase: tal (D7316_00895).
* D-Fructose 6-phosphate <=> D-Fructose 1,6-bisphosphate. D-Fructose 1,6-bisphosphate + H2O <=> D-Fructose 6-phosphate + Orthophosphate (R00762, EC 3.1.3.11). Catalysed by fructose-1,6-bisphosphatase II: glpX (D7316_01567).
* D-Fructose 6-phosphate <=> D-Fructose 1,6-bisphosphate. Diphosphate + D-Fructose 6-phosphate <=> Orthophosphate + D-Fructose 1,6-bisphosphate (R00764, EC 2.7.1.90). Catalysed by ATP-dependent phosphofructokinase / diphosphate-dependent phosphofructokinase: pfp.
* L-2-Aminoadipate <=> 2-Oxoadipate. L-2-Aminoadipate + 2-Oxoglutarate <=> 2-Oxoadipate + L-Glutamate (R01939, EC 2.6.1.39). Catalysed by 2-aminoadipate transaminase: lysN_1.
* 2-Oxoadipate <=> Glutaryl-CoA. 2-Oxoadipate + CoA + NAD+ <=> Glutaryl-CoA + CO2 + NADH + H+ (R01933, EC 1.2.1.-). Catalysed by dihydrolipoyl dehydrogenase: lpdC.
* Glutaryl-CoA <=> Crotonoyl-CoA. Glutaryl-CoA + Electron-transferring flavoprotein <=> Crotonoyl-CoA + Reduced electron-transferring flavoprotein + CO2 (R02488, EC 1.3.8.6). Catalysed by glutaryl-CoA dehydrogenase: acdA_2 (D7316_02177), mmgC_15 (D7316_04550).
* Indole <=> L-Tryptophan. L-Serine + Indole <=> L-Tryptophan + H2O (R00674, EC 4.2.1.20). Catalysed by tryptophan synthase alpha chain: trpA; tryptophan synthase beta chain: trpB_1; tryptophan synthase beta chain: trpB_2.
* Urea <=> Urea-1-carboxylate. ATP + Urea + HCO3- <=> ADP + Orthophosphate + Urea-1-carboxylate (R00774, EC 6.3.4.6). Catalysed by urea/guanidine carboxylase: kipA_2 (D7316_04836).
* Urea-1-carboxylate <=> CO2. Urea-1-carboxylate + H2O <=> 2 CO2 + 2 Ammonia (R00005, EC 3.5.1.54). Catalysed by allophanate hydrolase: atzF_1 (D7316_00134), atzF_2 (D7316_04837).
* L-Arginine <=> L-Citrulline. L-Arginine + H2O <=> L-Citrulline + Ammonia (R00552, EC 3.5.3.6). Catalysed by arginine deiminase: arcA (D7316_01770).
* Agmatine <=> N-Carbamoylputrescine. Agmatine + H2O <=> N-Carbamoylputrescine + Ammonia (R01416, EC 3.5.3.12). Catalysed by agmatine deiminase: aguA (D7316_04619).
* Propanoyl-CoA <=> (S)-Methylmalonyl-CoA. ATP + Propanoyl-CoA + HCO3- <=> ADP + Orthophosphate + (S)-Methylmalonyl-CoA (R01859, EC 6.4.1.3). Catalysed by acetyl-CoA/propionyl-CoA/long-chain acyl-CoA carboxylase, biotin carboxylase, biotin carboxyl carrier protein: accA1_2; acetyl-CoA/propionyl-CoA carboxylase carboxyl transferase subunit: accD6; propionyl-CoA/long-chain acyl-CoA carboxylase carboxyl transferase subunit: accD5_1 (D7316_01426); acyl-CoA carboxylase epsilon subunit: D7316_01427.
* Prephenate <=> 3-(4-Hydroxyphenyl)pyruvate. Prephenate + NAD+ <=> 3-(4-Hydroxyphenyl)pyruvate + CO2 + NADH + H+ (R01728, EC 1.3.1.12). Catalysed by prephenate dehydrogenase: tyrA (D7316_03344).
* Isocitrate <=> Oxalosuccinate. Isocitrate + NADP+ <=> Oxalosuccinate + NADPH + H+ (R01899, EC 1.1.1.42). Catalysed by isocitrate dehydrogenase: icd (D7316_01097).
* Oxalosuccinate <=> 2-Oxoglutarate. Oxalosuccinate <=> 2-Oxoglutarate + CO2 (R00268, EC 1.1.1.42). Catalysed by isocitrate dehydrogenase: icd.
* (S)-Malate <=> Oxaloacetate. (S)-Malate + Quinone <=> Oxaloacetate + Hydroquinone (R00361, EC 1.1.5.4). Catalysed by malate dehydrogenase (quinone): mqo (D7316_00651).
* (S)-Malate <=> Fumarate. (S)-Malate <=> Fumarate + H2O (R01082, EC 4.2.1.2). Catalysed by fumarate hydratase, class II: fumC (D7316_01568).
* D-Glucose 1-phosphate <=> alpha-D-Glucose 6-phosphate (R00959, EC 5.4.2.2). Catalysed by phosphoglucomutase: pgm (D7316_05252).
* alpha-D-Glucose 6-phosphate <=> beta-D-Glucose 6-phosphate (R02739, EC 5.1.3.15, 5.3.1.9). Catalysed by glucose-6-phosphate 1-epimerase: yeaD (D7316_00792); glucose-6-phosphate isomerase: pgi (D7316_01880).
* beta-D-Glucose 6-phosphate <=> D-Glucono-1,5-lactone 6-phosphate. beta-D-Glucose 6-phosphate + NADP+ <=> D-Glucono-1,5-lactone 6-phosphate + NADPH + H+ (R02736, EC 1.1.1.363, 1.1.1.49). Catalysed by glucose-6-phosphate 1-dehydrogenase: zwf2 (D7316_00894), zwf (D7316_04215).
* D-Glucono-1,5-lactone 6-phosphate <=> 6-Phospho-D-gluconate. D-Glucono-1,5-lactone 6-phosphate + H2O <=> 6-Phospho-D-gluconate (R02035, EC 3.1.1.31). Catalysed by 6-phosphogluconolactonase: pgl (D7316_00892).
* 6-Phospho-D-gluconate <=> D-Ribulose 5-phosphate. 6-Phospho-D-gluconate + NADP+ <=> D-Ribulose 5-phosphate + CO2 + NADPH + H+ (R01528, EC 1.1.1.44). Catalysed by 6-phosphogluconate dehydrogenase: gndA (D7316_01244), D7316_03637.
* 6-Phospho-D-gluconate <=> D-Ribulose 5-phosphate. 6-Phospho-D-gluconate + NAD+ <=> D-Ribulose 5-phosphate + CO2 + NADH + H+ (R10221, EC 1.1.1.343). Catalysed by 6-phosphogluconate dehydrogenase: gndA, D7316_03637.
* beta-D-Glucose 6-phosphate <=> D-Glucono-1,5-lactone 6-phosphate. beta-D-Glucose 6-phosphate + NAD+ <=> D-Glucono-1,5-lactone 6-phosphate + NADH + H+ (R10907, EC 1.1.1.363). Catalysed by glucose-6-phosphate 1-dehydrogenase: zwf2, zwf.
* alpha-D-Glucose 6-phosphate <=> beta-D-Fructose 6-phosphate (R02740, EC 5.3.1.9). Catalysed by glucose-6-phosphate isomerase: pgi.
* alpha-D-Glucose 6-phosphate <=> D-Fructose 6-phosphate (R13199, EC 5.3.1.9). Catalysed by glucose-6-phosphate isomerase: pgi.
* D-Glucose 1-phosphate <=> D-Glucose 6-phosphate (R08639, EC 5.4.2.2). Catalysed by phosphoglucomutase: pgm.
* D-Glucose 6-phosphate <=> D-Glucose. ATP + D-Glucose <=> ADP + D-Glucose 6-phosphate (R00299, EC 2.7.1.2). Catalysed by glucokinase: glkA (D7316_00248).
* D-Gluconic acid <=> 6-Phospho-D-gluconate. ATP + D-Gluconic acid <=> ADP + 6-Phospho-D-gluconate (R01737, EC 2.7.1.12). Catalysed by gluconokinase: gntK (D7316_03994).
* D-Glucose 6-phosphate <=> D-Fructose 6-phosphate (R00771, EC 5.3.1.9). Catalysed by glucose-6-phosphate isomerase: pgi.
* D-Glucose 6-phosphate <=> 1D-myo-Inositol 3-phosphate (R07324, EC 5.5.1.4). Catalysed by myo-inositol-1-phosphate synthase: ino1 (D7316_03305).
* 1D-myo-Inositol 3-phosphate <=> myo-Inositol. 1D-myo-Inositol 3-phosphate + H2O <=> myo-Inositol + Orthophosphate (R01187, EC 3.1.3.25). Catalysed by myo-inositol-1(or 4)-monophosphatase: impA (D7316_00335), suhB (D7316_00768).
* myo-Inositol <=> 2,4,6/3,5-Pentahydroxycyclohexanone. myo-Inositol + NAD+ <=> 2,4,6/3,5-Pentahydroxycyclohexanone + NADH + H+ (R01183, EC 1.1.1.18). Catalysed by myo-inositol 2-dehydrogenase / D-chiro-inositol 1-dehydrogenase: idhA_1 (D7316_00492), iolX_2 (D7316_05081), iolG (D7316_05086), idhA_2 (D7316_05100).
* Starch <=> D-Glucose 1-phosphate. Starch + Orthophosphate <=> Amylose + D-Glucose 1-phosphate (R02111, EC 2.4.1.1). Catalysed by glycogen phosphorylase: glgP (D7316_01000); 4-alpha-glucanotransferase: malQ (D7316_05164).
* alpha,alpha-Trehalose <=> D-Glucose. alpha,alpha-Trehalose + H2O <=> 2 D-Glucose (R00010, EC 3.2.1.28). Catalysed by alpha,alpha-trehalase: D7316_00097.
* L-Homoserine <=> O-Succinyl-L-homoserine. Succinyl-CoA + L-Homoserine <=> CoA + O-Succinyl-L-homoserine (R01777, EC 2.3.1.46). Catalysed by homoserine O-acetyltransferase/O-succinyltransferase: metX (D7316_01503).
* O-Succinyl-L-homoserine <=> Succinate + L-Cystathionine. O-Succinyl-L-homoserine + L-Cysteine <=> L-Cystathionine + Succinate (R03260, EC 2.5.1.48). Catalysed by cystathionine gamma-synthase: metB (D7316_01614).
* Succinate <=> Succinyl-CoA. ATP + Succinate + CoA <=> ADP + Orthophosphate + Succinyl-CoA (R00405, EC 6.2.1.5). Catalysed by succinyl-CoA synthetase alpha subunit: sucD (D7316_01873); succinyl-CoA synthetase beta subunit: sucC (D7316_01874).
* Succinate <=> Fumarate. Quinone + Succinate <=> Hydroquinone + Fumarate (R02164, EC 1.3.5.1). Catalysed by succinate dehydrogenase flavoprotein subunit: sdhA_1 (D7316_00374), sdhA_2 (D7316_01484); succinate dehydrogenase iron-sulfur subunit: frdB (D7316_00375), sdhB (D7316_01485); succinate dehydrogenase cytochrome b subunit: sdhC (D7316_01482); succinate dehydrogenase membrane anchor subunit: D7316_01483.
* L-Threonine <=> Glycine. L-Threonine <=> Glycine + Acetaldehyde (R00751, EC 4.1.2.48). Catalysed by threonine aldolase: ltaE (D7316_00521).
* L-Threonine <=> 2-Oxobutanoate. L-Threonine <=> 2-Oxobutanoate + Ammonia (R00996, EC 4.3.1.19). Catalysed by threonine dehydratase: ilvA, psdht, tdcB.
* beta-Citronellol <=> (R)-(+)-Citronellal. beta-Citronellol + NAD+ <=> (R)-(+)-Citronellal + NADH + H+ (R10125, EC 1.1.1.-). Catalysed by citronellol/citronellal dehydrogenase: gdhIV_2 (D7316_02098), D7316_02402.
* Penicillin <=> Penicilloic acid. Penicillin + H2O <=> Penicilloic acid (R06363, EC 3.5.2.6). Catalysed by beta-lactamase class A: blaB (D7316_03732).
* Fe-coproporphyrin III <=> Coproporphyrin III. Fe-coproporphyrin III + 2 H+ <=> Coproporphyrin III + Fe2+ (R11329, EC 4.99.1.9). Catalysed by protoporphyrin/coproporphyrin ferrochelatase: hemH.
* Aminofructose 6-phosphate <=> Iminoerythrose 4-phosphate. Aminofructose 6-phosphate + D-Ribose 5-phosphate <=> Iminoerythrose 4-phosphate + Sedoheptulose 7-phosphate (R06590, EC 2.2.1.1). Catalysed by transketolase: tkt.
* Cadaverine <=> 5-Aminopentanal. Cadaverine + H2O + Oxygen <=> 5-Aminopentanal + Ammonia + Hydrogen peroxide (R06740, EC 1.4.3.21). Catalysed by primary-amine oxidase: maoII.
* AMP <=> ADP. ATP + AMP <=> 2 ADP (R00127, EC 2.7.4.3). Catalysed by adenylate kinase: adk (D7316_05017).
* IMP <=> 1-(5'-Phosphoribosyl)-5-formamido-4-imidazolecarboxamide. IMP + H2O <=> 1-(5'-Phosphoribosyl)-5-formamido-4-imidazolecarboxamide (R01127, EC 3.5.4.10). Catalysed by phosphoribosylaminoimidazolecarboxamide formyltransferase / IMP cyclohydrolase: purH (D7316_01854).
* IMP <=> Xanthosine 5'-phosphate. IMP + NAD+ + H2O <=> Xanthosine 5'-phosphate + NADH + H+ (R01130, EC 1.1.1.205). Catalysed by IMP dehydrogenase: D7316_01530, guaB_2 (D7316_01531).
* Xanthosine 5'-phosphate <=> Xanthine. Xanthosine 5'-phosphate + Diphosphate <=> Xanthine + 5-Phospho-alpha-D-ribose 1-diphosphate (R02142, EC 2.4.2.8). Catalysed by hypoxanthine phosphoribosyltransferase: hpt (D7316_04469).
* Xanthosine 5'-phosphate <=> Xanthosine. Xanthosine 5'-phosphate + H2O <=> Xanthosine + Orthophosphate (R02719, EC 3.1.3.5). Catalysed by 5'-nucleotidase: nagD_2 (D7316_02906).
* Xanthosine <=> Xanthine. Xanthosine + H2O <=> Xanthine + D-Ribose (R02143, EC 3.2.2.1). Catalysed by purine nucleosidase: rihA (D7316_00967).
* Xanthosine <=> Xanthine. Xanthosine + Orthophosphate <=> Xanthine + alpha-D-Ribose 1-phosphate (R02297, EC 2.4.2.1). Catalysed by purine-nucleoside phosphorylase: punA (D7316_01472).
* L-Asparagine <=> L-Aspartate. L-Asparagine + H2O <=> L-Aspartate + Ammonia (R00485, EC 3.5.1.1). Catalysed by L-asparaginase: ansA (D7316_00293).
* Sulfate <=> Adenylyl sulfate. ATP + Sulfate <=> Diphosphate + Adenylyl sulfate (R00529, EC 2.7.7.4). Catalysed by bifunctional enzyme CysN/CysC: cysNC_2 (D7316_02436), cysNC_3 (D7316_03683); sulfate adenylyltransferase subunit 1: cysNC_1 (D7316_00104); sulfate adenylyltransferase subunit 2: cysD_1 (D7316_00105), cysD_2 (D7316_02437), cysD_3 (D7316_03682).
* L-Asparagine <=> L-Aspartate. ATP + L-Aspartate + L-Glutamine + H2O <=> AMP + Diphosphate + L-Asparagine + L-Glutamate (R00578, EC 6.3.5.4). Catalysed by asparagine synthase (glutamine-hydrolysing): asnB_1 (D7316_00226), asnO (D7316_01732), asnB_2 (D7316_04942).
* (S)-Lactate <=> Pyruvate. (S)-Lactate + NAD+ <=> Pyruvate + NADH + H+ (R00703, EC 1.1.1.27). Catalysed by L-lactate dehydrogenase: ldh2 (D7316_04783).
* Ethanol <=> Acetaldehyde. Ethanol + NADP+ <=> Acetaldehyde + NADPH + H+ (R00746, EC 1.1.1.2). Catalysed by alcohol dehydrogenase (NADP+): adhc1 (D7316_03044).
* Ethanol <=> Acetaldehyde. Ethanol + NAD+ <=> Acetaldehyde + NADH + H+ (R00754, EC 1.1.1.1). Catalysed by S-(hydroxymethyl)glutathione dehydrogenase / alcohol dehydrogenase: adhB_1 (D7316_00146), D7316_03373.
* 5-Phosphoribosylamine <=> 5-Phospho-alpha-D-ribose 1-diphosphate. 5-Phosphoribosylamine + Diphosphate + L-Glutamate <=> L-Glutamine + 5-Phospho-alpha-D-ribose 1-diphosphate + H2O (R01072, EC 2.4.2.14). Catalysed by amidophosphoribosyltransferase: purF (D7316_02335).
* L-Leucine <=> 4-Methyl-2-oxopentanoate. L-Leucine + 2-Oxoglutarate <=> 4-Methyl-2-oxopentanoate + L-Glutamate (R01090, EC 2.6.1.42). Catalysed by branched-chain amino acid aminotransferase: ilvE.
* Butanoyl-CoA <=> Crotonoyl-CoA. Butanoyl-CoA + FAD <=> FADH2 + Crotonoyl-CoA (R01175, EC 1.3.3.6, 1.3.8.7). Catalysed by acyl-CoA oxidase: acrC_8; acyl-CoA dehydrogenase: acrC_1 (D7316_00799), carC_1 (D7316_01060), acrC_4 (D7316_02044), bcd_1 (D7316_02115), bbsG_1 (D7316_02137), acrC_6 (D7316_02183), bbsG_2 (D7316_02363), mmgC_10 (D7316_02372), D7316_02377, bbsG_3 (D7316_02495), carC_6 (D7316_03003), D7316_03225, bcd_2 (D7316_03594), bbsG_4 (D7316_03675), mmgC_12 (D7316_04267), mmgC_13 (D7316_04268), mmgC_16 (D7316_04884), carC_9 (D7316_05225).
* beta-D-Glucose <=> beta-D-Glucose 6-phosphate. ATP + beta-D-Glucose <=> ADP + beta-D-Glucose 6-phosphate (R01600, EC 2.7.1.2). Catalysed by glucokinase: glkA.
* beta-D-Glucose <=> beta-D-Glucose 6-phosphate. Polyphosphate + beta-D-Glucose <=> Polyphosphate + beta-D-Glucose 6-phosphate (R02187, EC 2.7.1.63). Catalysed by polyphosphate glucokinase: ppgK (D7316_00767).
* Apo-[acyl-carrier protein] <=> Acyl-carrier protein. CoA + Apo-[acyl-carrier protein] <=> Adenosine 3',5'-bisphosphate + Acyl-carrier protein (R01625, EC 2.7.8.7). Catalysed by holo-[acyl-carrier protein] synthase: acpS (D7316_00508); enterobactin synthetase component D / holo-[acyl-carrier protein] synthase: npt.
* alpha-D-Glucose <=> alpha-D-Glucose 6-phosphate. ATP + alpha-D-Glucose <=> ADP + alpha-D-Glucose 6-phosphate (R01786, EC 2.7.1.2). Catalysed by glucokinase: glkA.
* (S)-3-Hydroxybutanoyl-CoA <=> Acetoacetyl-CoA. (S)-3-Hydroxybutanoyl-CoA + NAD+ <=> Acetoacetyl-CoA + NADH + H+ (R01975, EC 1.1.1.35). Catalysed by 3-hydroxyacyl-CoA dehydrogenase / enoyl-CoA hydratase / 3-hydroxybutyryl-CoA epimerase: fadJ (D7316_02987).
* alpha-D-Glucose <=> alpha-D-Glucose 6-phosphate. Polyphosphate + alpha-D-Glucose <=> Polyphosphate + alpha-D-Glucose 6-phosphate (R02189, EC 2.7.1.63). Catalysed by polyphosphate glucokinase: ppgK.
* N-Acetylornithine <=> N-Acetyl-L-glutamate 5-semialdehyde. N-Acetylornithine + 2-Oxoglutarate <=> N-Acetyl-L-glutamate 5-semialdehyde + L-Glutamate (R02283, EC 2.6.1.11). Catalysed by acetylornithine/N-succinyldiaminopimelate aminotransferase: argD (D7316_00439).
* Prunasin <=> Mandelonitrile. Prunasin + H2O <=> Mandelonitrile + D-Glucose (R02558, EC 3.2.1.21). Catalysed by beta-glucosidase: bglB; beta-glucosidase: bglA_1.
* Long-chain acyl-CoA <=> Long-chain alcohol. Long-chain acyl-CoA + 2 NADPH + 2 H+ <=> Long-chain alcohol + 2 NADP+ + CoA (R10104, EC 1.2.1.84). Catalysed by alcohol-forming fatty acyl-CoA reductase: acr1_1 (D7316_01516).
* Long-chain alcohol <=> Wax ester. Long-chain acyl-CoA + Long-chain alcohol <=> CoA + Wax ester (R13459, EC 2.3.1.75). Catalysed by wax synthase / diacylglycerol O-acyltransferase: D7316_02293, D7316_04127, D7316_04190, tgs3.
* (R,R)-Butane-2,3-diol <=> (R)-Acetoin. (R,R)-Butane-2,3-diol + NAD+ <=> (R)-Acetoin + NADH + H+ (R02946, EC 1.1.1.4). Catalysed by (R,R)-butanediol dehydrogenase / meso-butanediol dehydrogenase / diacetyl reductase: gutB_3 (D7316_05071); meso-butanediol dehydrogenase / (S,S)-butanediol dehydrogenase / diacetyl reductase: budC.
* Prunasin <=> Amygdalin. Prunasin + D-Glucose <=> Amygdalin + H2O (R02985, EC 3.2.1.21). Catalysed by beta-glucosidase: bglB; beta-glucosidase: bglA_1.
* (S)-3-Hydroxybutanoyl-CoA <=> Crotonoyl-CoA. (S)-3-Hydroxybutanoyl-CoA <=> Crotonoyl-CoA + H2O (R03026, EC 4.2.1.17). Catalysed by enoyl-CoA hydratase: D7316_02049, echA8_2 (D7316_02607), D7316_05417; 3-hydroxyacyl-CoA dehydrogenase / enoyl-CoA hydratase / 3-hydroxybutyryl-CoA epimerase: fadJ.
* (S)-2-Methylbutanoyl-CoA <=> 2-Methylbut-2-enoyl-CoA. (S)-2-Methylbutanoyl-CoA + Acceptor <=> 2-Methylbut-2-enoyl-CoA + Reduced acceptor (R03172, EC 1.3.8.5, 1.3.8.7). Catalysed by acyl-CoA dehydrogenase: acrC_1, carC_1, acrC_4, bcd_1, bbsG_1, acrC_6, bbsG_2, mmgC_10, D7316_02377, bbsG_3, carC_6, D7316_03225, bcd_2, bbsG_4, mmgC_12, mmgC_13, mmgC_16, carC_9; short-chain 2-methylacyl-CoA dehydrogenase: acdA_1 (D7316_01863).
* (S,S)-Butane-2,3-diol <=> (S)-Acetoin. (S,S)-Butane-2,3-diol + NAD+ <=> (S)-Acetoin + NADH + H+ (R03707, EC 1.1.1.76). Catalysed by meso-butanediol dehydrogenase / (S,S)-butanediol dehydrogenase / diacetyl reductase: budC; meso-butanediol dehydrogenase / (S,S)-butanediol dehydrogenase / diacetyl reductase: gno_2.
* 5-Phosphoribosylamine <=> 5'-Phosphoribosylglycinamide. ATP + 5-Phosphoribosylamine + Glycine <=> ADP + Orthophosphate + 5'-Phosphoribosylglycinamide (R04144, EC 6.3.4.13). Catalysed by phosphoribosylamine---glycine ligase: purD (D7316_02677).
* 5'-Phosphoribosylglycinamide <=> 5'-Phosphoribosyl-N-formylglycinamide. 10-Formyltetrahydrofolate + 5'-Phosphoribosylglycinamide <=> Tetrahydrofolate + 5'-Phosphoribosyl-N-formylglycinamide (R04325, EC 2.1.2.2). Catalysed by phosphoribosylglycinamide formyltransferase 1: purN (D7316_01855).
* 5'-Phosphoribosyl-N-formylglycinamide <=> 2-(Formamido)-N1-(5'-phosphoribosyl)acetamidine. ATP + 5'-Phosphoribosyl-N-formylglycinamide + L-Glutamine + H2O <=> ADP + Orthophosphate + 2-(Formamido)-N1-(5'-phosphoribosyl)acetamidine + L-Glutamate (R04463, EC 6.3.5.3). Catalysed by phosphoribosylformylglycinamidine synthase subunit PurS: purS (D7316_02662); phosphoribosylformylglycinamidine synthase subunit PurQ / glutaminase: purQ; phosphoribosylformylglycinamidine synthase subunit PurL: purL (D7316_02419).
* 2-(Formamido)-N1-(5'-phosphoribosyl)acetamidine <=> Aminoimidazole ribotide. ATP + 2-(Formamido)-N1-(5'-phosphoribosyl)acetamidine <=> ADP + Orthophosphate + Aminoimidazole ribotide (R04208, EC 6.3.3.1). Catalysed by phosphoribosylformylglycinamidine cyclo-ligase: purM (D7316_02334).
* Aminoimidazole ribotide <=> 5-Carboxyamino-1-(5-phospho-D-ribosyl)imidazole. ATP + Aminoimidazole ribotide + HCO3- <=> ADP + Orthophosphate + 5-Carboxyamino-1-(5-phospho-D-ribosyl)imidazole (R07404, EC 6.3.4.18). Catalysed by 5-(carboxyamino)imidazole ribonucleotide synthase: purK (D7316_01418).
* 5-Carboxyamino-1-(5-phospho-D-ribosyl)imidazole <=> 1-(5-Phospho-D-ribosyl)-5-amino-4-imidazolecarboxylate (R07405, EC 5.4.99.18). Catalysed by 5-(carboxyamino)imidazole ribonucleotide mutase: purE (D7316_01417).
* 1-(5-Phospho-D-ribosyl)-5-amino-4-imidazolecarboxylate <=> 1-(5'-Phosphoribosyl)-5-amino-4-(N-succinocarboxamide)-imidazole. ATP + 1-(5-Phospho-D-ribosyl)-5-amino-4-imidazolecarboxylate + L-Aspartate <=> ADP + Orthophosphate + 1-(5'-Phosphoribosyl)-5-amino-4-(N-succinocarboxamide)-imidazole (R04591, EC 6.3.2.6). Catalysed by phosphoribosylaminoimidazole-succinocarboxamide synthase: purC (D7316_02667).
* 1-(5'-Phosphoribosyl)-5-amino-4-(N-succinocarboxamide)-imidazole <=> 1-(5'-Phosphoribosyl)-5-amino-4-imidazolecarboxamide. 1-(5'-Phosphoribosyl)-5-amino-4-(N-succinocarboxamide)-imidazole <=> Fumarate + 1-(5'-Phosphoribosyl)-5-amino-4-imidazolecarboxamide (R04559, EC 4.3.2.2). Catalysed by adenylosuccinate lyase: purB (D7316_02669).
* 1-(5'-Phosphoribosyl)-5-amino-4-imidazolecarboxamide <=> 1-(5'-Phosphoribosyl)-5-formamido-4-imidazolecarboxamide. 10-Formyltetrahydrofolate + 1-(5'-Phosphoribosyl)-5-amino-4-imidazolecarboxamide <=> Tetrahydrofolate + 1-(5'-Phosphoribosyl)-5-formamido-4-imidazolecarboxamide (R04560, EC 2.1.2.3). Catalysed by phosphoribosylaminoimidazolecarboxamide formyltransferase / IMP cyclohydrolase: purH.
* 5'-Phosphoribosylglycinamide <=> 5'-Phosphoribosyl-N-formylglycinamide. Formate + ATP + 5'-Phosphoribosylglycinamide <=> ADP + Orthophosphate + 5'-Phosphoribosyl-N-formylglycinamide (R06974, EC 6.3.1.21). Catalysed by phosphoribosylglycinamide formyltransferase 2: purT (D7316_04443).
* (2S,3S)-3-Hydroxy-2-methylbutanoyl-CoA <=> 2-Methylacetoacetyl-CoA. (2S,3S)-3-Hydroxy-2-methylbutanoyl-CoA + NAD+ <=> 2-Methylacetoacetyl-CoA + NADH + H+ (R04203, EC 1.1.1.35). Catalysed by 3-hydroxyacyl-CoA dehydrogenase / enoyl-CoA hydratase / 3-hydroxybutyryl-CoA epimerase: fadJ.
* (2S,3S)-3-Hydroxy-2-methylbutanoyl-CoA <=> 2-Methylbut-2-enoyl-CoA. (2S,3S)-3-Hydroxy-2-methylbutanoyl-CoA <=> 2-Methylbut-2-enoyl-CoA + H2O (R04204, EC 4.2.1.17). Catalysed by enoyl-CoA hydratase: D7316_02049, echA8_2, D7316_05417; 3-hydroxyacyl-CoA dehydrogenase / enoyl-CoA hydratase / 3-hydroxybutyryl-CoA epimerase: fadJ.
* 2-Octaprenyl-6-methoxy-1,4-benzoquinone <=> 2-Octaprenyl-3-methyl-6-methoxy-1,4-benzoquinone. 2-Octaprenyl-6-methoxy-1,4-benzoquinone + S-Adenosyl-L-methionine <=> 2-Octaprenyl-3-methyl-6-methoxy-1,4-benzoquinone + S-Adenosyl-L-homocysteine (R04990). Catalysed by demethylmenaquinone methyltransferase / 2-methoxy-6-polyprenyl-1,4-benzoquinol methylase: menG_4.
* 1,7-Dimethylxanthine <=> 5-Acetylamino-6-formylamino-3-methyluracil (R07940, EC 2.3.1.5). Catalysed by arylamine N-acetyltransferase: nat (D7316_01282).
* meso-2,3-Butanediol <=> (S)-Acetoin. meso-2,3-Butanediol + NAD+ <=> (S)-Acetoin + NADH + H+ (R10504, EC 1.1.1.-). Catalysed by (R,R)-butanediol dehydrogenase / meso-butanediol dehydrogenase / diacetyl reductase: gutB_3.
* meso-2,3-Butanediol <=> (R)-Acetoin. meso-2,3-Butanediol + NAD+ <=> (R)-Acetoin + NADH + H+ (R10505, EC 1.1.1.-). Catalysed by meso-butanediol dehydrogenase / (S,S)-butanediol dehydrogenase / diacetyl reductase: budC; meso-butanediol dehydrogenase / (S,S)-butanediol dehydrogenase / diacetyl reductase: gno_2.
* Very-long-chain acyl-CoA <=> Very-long-chain alpha-carboxyacyl-CoA. ATP + Very-long-chain acyl-CoA + HCO3- <=> ADP + Orthophosphate + Very-long-chain alpha-carboxyacyl-CoA (R13256, EC 6.4.1.-). Catalysed by acetyl-CoA/propionyl-CoA/long-chain acyl-CoA carboxylase, biotin carboxylase, biotin carboxyl carrier protein: accA1_2; long-chain acyl-CoA carboxylase carboxyl transferase subunit: accD5_2 (D7316_03450), accD5_3 (D7316_04680); propionyl-CoA/long-chain acyl-CoA carboxylase carboxyl transferase subunit: accD5_1; acyl-CoA carboxylase epsilon subunit: D7316_01427.
* Bilirubin <=> Biliverdin. Bilirubin + Oxidised coenzyme F420-(gamma-Glu)n <=> Biliverdin + Reduced coenzyme F420-(gamma-Glu)n (R12481, EC 1.3.98.-). Catalysed by F420H(2)-dependent biliverdin reductase: D7316_01015.
* Links Long-chain (3R)-3-hydroxyacyl-[acyl-carrier protein] and Long-chain trans-2-enoyl-[acyl-carrier protein]. Long-chain (3R)-3-hydroxyacyl-[acyl-carrier protein] <=> Long-chain trans-2-enoyl-[acyl-carrier protein] + H2O (R13260, EC 4.2.1.-). Catalysed by meromycolic acid (3R)-3-hydroxyacyl-[acyl-carrier protein] dehydratase HadAB: D7316_03992, phaJ.
* Links Very-long-chain (3R)-3-hydroxyacyl-[acyl-carrier protein] and Very-long-chain 3-oxoacyl-[acyl-carrier protein]. Very-long-chain (3R)-3-hydroxyacyl-[acyl-carrier protein] + NADP+ <=> Very-long-chain 3-oxoacyl-[acyl-carrier protein] + NADPH + H+ (R13263, EC 1.1.1.-). Catalysed by meromycolic acid 3-oxoacyl-[acyl-carrier protein] reductase: fabG1_1.
* Links Very-long-chain (3R)-3-hydroxyacyl-[acyl-carrier protein] and Very-long-chain trans-2-enoyl-[acyl-carrier protein]. Very-long-chain (3R)-3-hydroxyacyl-[acyl-carrier protein] <=> Very-long-chain trans-2-enoyl-[acyl-carrier protein] + H2O (R13264, EC 4.2.1.-). Catalysed by meromycolic acid (3R)-3-hydroxyacyl-[acyl-carrier protein] dehydratase HadAB: D7316_03992, phaJ.
* Links Very-long-chain acyl-[acyl-carrier protein] and Very-long-chain trans-2-enoyl-[acyl-carrier protein]. Very-long-chain acyl-[acyl-carrier protein] + NAD+ <=> Very-long-chain trans-2-enoyl-[acyl-carrier protein] + NADH + H+ (R13265, EC 1.3.1.118). Catalysed by meromycolic acid enoyl-[acyl-carrier protein] reductase: inhA.
* Meromycolic acid <=> Meromycoloyl-[acp Pks13]. ATP + Meromycolic acid + Acyl-carrier protein <=> AMP + Diphosphate + Meromycoloyl-[acp Pks13] (R13274, EC 6.2.1.-). Catalysed by fatty acyl-AMP ligase FadD32: D7316_03452.
* Trehalose mycolic-beta-ketoester <=> Trehalose monomycolate. Trehalose monomycolate + NADP+ <=> Trehalose mycolic-beta-ketoester + NADPH + H+ (R13276). Catalysed by mycolic acid reductase: isfD (D7316_00525).
* Trehalose monomycolate <=> Trehalose dimycolate + alpha,alpha-Trehalose. 2 Trehalose monomycolate <=> alpha,alpha-Trehalose + Trehalose dimycolate (R13277, EC 2.3.1.122). Catalysed by diacylglycerol O-acyltransferase / trehalose O-mycolyltransferase / mycolyltransferase Ag85: fbpA_3, fbpA_4, fbpC_1, fbpB_1, fbpB_2, fbpA_6, fbpC_2, fbpA_7, fbpC_3, fbpB_3, fbpA_8, fbpB_4.
* Links Sinigrin and Sinigrin-6-phosphate. Sinigrin + Protein N(pi)-phospho-L-histidine <=> Sinigrin-6-phosphate + Protein histidine (R13791, EC 2.7.1.-). Catalysed by beta-glucoside PTS system EIICBA component: bglF (D7316_00359).
* UDP-glucose <=> D-Glucose 1-phosphate. UTP + D-Glucose 1-phosphate <=> Diphosphate + UDP-glucose (R00289, EC 2.7.7.9). Catalysed by UTP--glucose-1-phosphate uridylyltransferase: gtaB (D7316_01801).
* UDP-glucose <=> Amylose. UDP-glucose + Amylose <=> UDP + Amylose (R00292, EC 2.4.1.11). Catalysed by glycogen synthase: D7316_05425.
* D-Fructose <=> D-Fructose 6-phosphate. ATP + D-Fructose <=> ADP + D-Fructose 6-phosphate (R00760, EC 2.7.1.4). Catalysed by fructokinase: kdgK (D7316_01953).
* Sucrose <=> D-Fructose. Sucrose + H2O <=> D-Fructose + D-Glucose (R00801, EC 3.2.1.20). Catalysed by alpha-glucosidase: malL (D7316_00540).
* UDP-glucose <=> alpha,alpha'-Trehalose 6-phosphate. UDP-glucose + alpha-D-Glucose 6-phosphate <=> UDP + alpha,alpha'-Trehalose 6-phosphate (R02737, EC 2.4.1.15). Catalysed by trehalose 6-phosphate synthase: otsA (D7316_02697).
* alpha,alpha'-Trehalose 6-phosphate <=> alpha,alpha-Trehalose. alpha,alpha'-Trehalose 6-phosphate + H2O <=> alpha,alpha-Trehalose + Orthophosphate (R02778, EC 3.1.3.12). Catalysed by trehalose 6-phosphate phosphatase: otsB (D7316_02698).
* (S)-3-Methyl-2-oxopentanoic acid + Enzyme N6-(lipoyl)lysine <=> [Dihydrolipoyllysine-residue (2-methylpropanoyl)transferase] S-(2-methylbutanoyl)dihydrolipoyllysine + CO2 (R04225, EC 1.2.4.4). Catalysed by 2-oxoisovalerate dehydrogenase E1 component: acoA (D7316_02551).
* Prephytoene diphosphate <=> all-trans-Phytoene + Diphosphate (R07270, EC 2.5.1.32). Catalysed by 15-cis-phytoene synthase: crtB_1, crtB_2.
* Enzyme N6-(dihydrolipoyl)lysine + NAD+ <=> Enzyme N6-(lipoyl)lysine + NADH + H+ (R07618, EC 1.8.1.4). Catalysed by dihydrolipoyl dehydrogenase: lpdC.
* Long-chain acyl-[acyl-carrier protein] + NAD+ <=> Long-chain trans-2-enoyl-[acyl-carrier protein] + NADH + H+ (R13261, EC 1.3.1.118). Catalysed by meromycolic acid enoyl-[acyl-carrier protein] reductase: inhA.

## Other genes on the map
* pvdA_1 (D7316_00964): L-ornithine N(5)-monooxygenase [K10531; EC 1.14.13.195, 1.14.13.196]
* pvdA_2 (D7316_02895): L-ornithine N(5)-monooxygenase [K10531; EC 1.14.13.195, 1.14.13.196]
* fabH_2 (D7316_01743): 3-oxoacyl-[acyl-carrier-protein] synthase 3 [K11608; EC 2.3.1.301]
* D7316_04620: N-carbamoyl-D-amino acid hydrolase [K12251; EC 3.5.1.53]
* ppsA_2 (D7316_03451): Phthiocerol synthesis polyketide synthase type I PpsA [K12437]
* egtE (D7316_03608): putative hercynylcysteine sulfoxide lyase [K18913; EC 4.4.1.36]

This pathway is Biosynthesis of secondary metabolites - Gordonia insulae.
KEGG pathway gom01110

## Modules complete in this genome
* Valine/isoleucine biosynthesis, pyruvate => valine / 2-oxobutanoate => isoleucine (M00019)
* Shikimate pathway, phosphoenolpyruvate + erythrose-4P => chorismate (M00022)
* C10-C20 isoprenoid biosynthesis, bacteria (M00364)
* C10-C20 isoprenoid biosynthesis, archaea (M00365)
* Glyoxylate cycle (M00012)
* Pantothenate biosynthesis, valine/L-aspartate => pantothenate (M00119)
* Threonine biosynthesis, aspartate => homoserine => threonine (M00018)
* C5 isoprenoid biosynthesis, non-mevalonate pathway (M00096)
* Lycopene biosynthesis, geranylgeranyl-PP => lycopene (M00097)
* Leucine biosynthesis, 2-oxoisovalerate => 2-oxoisocaproate (M00432)
* Siroheme biosynthesis, glutamyl-tRNA => siroheme (M00846)
* dTDP-L-Rha biosynthesis, Glc-1P => dTDP-L-Rha (M00793)
